UMP biosynthesis II in an organism or community that the file does not name
Subsystem of GCA_010669225.1 (dienerlab/2026_strain_course), a genome-scale metabolic model of an organism or community that the file does not name. It holds 11 reactions and 7 genes.

- H2O + 2 ATP + L-Glutamine + H2CO3 -> Phosphate + 2 H+ + 2 ADP + Carbamoylphosphate + L-Glutamate in the cytosol. hydrogen-carbonate:L-glutamine amido-ligase (ADP-forming, carbamate-phosphorylating) (EC 6.3.5.5), encoded by CP048627_1_1913 and CP048627_1_1914.
- Carbamoylphosphate + L-Aspartate <-> Phosphate + H+ + N-Carbamoyl-L-aspartate in the cytosol. Carbamoyl-phosphate:L-aspartate carbamoyltransferase (EC 2.1.3.2), encoded by CP048627_1_1916.
- H2O + S-Dihydroorotate <-> H+ + N-Carbamoyl-L-aspartate in the cytosol. (S)-Dihydroorotate amidohydrolase (EC 3.5.2.3), encoded by CP048627_1_1915 or CP048627_1_713.
- NH3 + 2 ATP + H2CO3 -> Phosphate + 2 H+ + 2 ADP + Carbamoylphosphate in the cytosol. rxn07456 (EC 6.3.5.5), encoded by CP048627_1_1913 and CP048627_1_1914.
- S-Dihydroorotate + Ubiquinone-8 -> Orotate + Ubiquinol-8 in the cytosol. (S)-dihydroorotate:quinone oxidoreductase (EC 1.3.98.1), no gene assigned.
- PRPP + Orotate -> PPi + H+ + Orotidylic acid in the cytosol. Orotidine-5'-phosphate:diphosphate phospho-alpha-D-ribosyl-transferase (EC 2.4.2.10), no gene assigned.
- H+ + Orotidylic acid -> CO2 + UMP in the cytosol. orotidine-5'-phosphate carboxy-lyase (UMP-forming) (EC 4.1.1.23), encoded by CP048627_1_1912.
- S-Dihydroorotate + Menaquinone 8 -> Orotate + Menaquinol 8 in the cytosol. dihydroorotic acid (menaquinone-8) (EC 1.3.98.1), encoded by CP048627_1_716.
- PRPP + 5-FU -> PPi + 5-Fluorouridine monophosphate in the cytosol. 5-fluorouridine monophosphate:diphosphate phospho-alpha-D-ribosyl-transferase (EC 2.4.2.10), no gene assigned.
- Fumarate + S-Dihydroorotate -> Succinate + Orotate in the cytosol. Fumarate dependent DHORD (EC 1.3.98.1), encoded by CP048627_1_716.
- O2 + S-Dihydroorotate -> H2O2 + Orotate in the cytosol. Dihydroorotate dehydrogenase (EC 1.3.98.1), encoded by CP048627_1_716.